Exchange and demand reactions in Lactiplantibacillus plantarum UCMA 3037
Subsystem of Lactobacillus plantarum UCMA 3037 (Tjmoutinho/Lactobacillus), a genome-scale metabolic model of Lactiplantibacillus plantarum UCMA 3037. It holds 98 reactions.

Boundary reactions, extracellular, both ways: H+; L-methionine R-oxide; Pb; Glycine; L-alanylglycine; ala-L-Thr-L; ala-L-glu-L; Salicin; Cd2+; GLUM; D-Fructose; Glycerol-3-phosphate; H2O; L-Glutamate; Na+; Cu2+; D-Mannitol; Cys-Gly; GLCN; NH3; Fe2+; Maltose; Glycerol; Gly-Met; Phosphate; L-Methionine; Choline sulfate; Zn2+; Choline; ala-L-asp-L; Sucrose; Dulcose; Gly-Phe; D-Serine; L-Serine; Xylose; D-Methionine; N-Acetyl-D-glucosamine; Butyro-betaine; Gly-Cys; Ursin; XAN; Gly-Gln; Allantoin; Riboflavin; Sorbitol; D-Alanine; L-Malate; 2-Oxoglutarate; Cytosine; Mg; D-Mannose; Thiamin; L-Lactate; L-Lysine; BET; Gly-Tyr; fe3; Mn2+; Co2+; ARSENOBETAINE; L-Methionine S-oxide; Hg2+; Ala-Leu; gly-asp-L; D-Glucose; TRHL; D-Ribose; HYXN; crotonobetaine; gly-pro-L; Gly-Leu; BIOT; O2; gly-glu-L; Ala-Gln; Uracil; L-Glutamine; met-L-ala-L; gly-asn-L; K+; Ala-His; CELB; CO2; Nicotinamide ribonucleotide; Heme; Lanosterol; PAN; Menaquinone 7; Ca2+; Spermidine; L-Isoleucine; Folate; Sulfate; ocdca; L-Valine; Cl-.
Boundary reactions, cytosol, both ways: Biomass.